# Penicillin and cephalosporin biosynthesis - Mycobacterium tuberculosis variant bovis AF2122/97
KEGG pathway mbo00311
Organism: Mycobacterium tuberculosis variant bovis AF2122/97 (Prokaryotes > Bacteria > Actinomycetota > Mycobacterium)
Genes are placed on KEGG's reference pathway by orthology. The organism may not use every step.
Class: Metabolism > Biosynthesis of other secondary metabolites

Penicillins (Penams) and cephalosporins (cephems) are beta-lactam antibiotics containing 6-aminopenicillanate (6-APA) and 7-aminocephalosporanate (7-ACA) nuclei, respectively. 6-APA and 7-ACA are key intermediates for a variety of semisynthetic penicillin and cephalosporin derivatives. Penicillins are produced only by fungi, while cephalosporins (including cephamycins) are produced by fungi and bacteria. Both antibiotics are synthesized from L-2-aminoadipate, L-cysteine and L-valine through a common pathway. It starts with the condensation of these three amino acids by the non-ribosomal peptide synthetase to form the tripeptide delta-(L-2-aminoadipyl)-L-cysteinyl-D-valine (ACV). The linear ACV tripeptide is then converted to bicyclic isopenicillin N by isopenicillin N synthase, in which the beta-lactam ring is formed. Isopenicillin N is the branch point of penicillin and cephalosporin pathways.

## Reactions
Cephalosporin C => (7R)-7-(5-Carboxy-5-oxopentanoyl)aminocephalosporinate. Cephalosporin C + H2O + Oxygen <=> (7R)-7-(5-Carboxy-5-oxopentanoyl)aminocephalosporinate + Ammonia + Hydrogen peroxide (R07400, EC 1.4.3.3). Catalysed by D-amino-acid oxidase: aao (BQ2027_MB1940C).
Penicillin => Penicilloic acid. Penicillin + H2O <=> Penicilloic acid (R06363, EC 3.5.2.6). Catalysed by beta-lactamase class A: blaC (BQ2027_MB2094C).
